Lactobacillus plantarum strain RI-408 (Tjmoutinho/Lactobacillus): Tryptophan metabolism
Organism: Lactiplantibacillus plantarum
4 reactions and 3 genes.
The model file names no subsystems; reactions are grouped by the subsystem or pathway that their identifiers have in BiGG, VMH, KEGG or MetaCyc, so a group may be only a fragment of its pathway.

1. rxn03366, EC 1.2.1.-
   H2O + NADP + 5-(2'-Formylethyl)-4,6-dihydroxypicolinate <-> NADPH + 2 H+ + 5-(2'-Carboxyethyl)-4,6-dihydroxypicolinate  (cytosol)
   Genes: 1590_._366_._peg_._1455

2. rxn03365, EC 1.2.1.-
   H2O + NAD + 5-(2'-Formylethyl)-4,6-dihydroxypicolinate <-> NADH + 2 H+ + 5-(2'-Carboxyethyl)-4,6-dihydroxypicolinate  (cytosol)
   Genes: 1590_._366_._peg_._1455

3. 2-oxoadipate dehydrogenase complex, EC 1.2.4.2, 1.8.1.4, 2.3.1.61
   NAD + CoA + H+ + 2-Oxoadipate <-> NADH + CO2 + Glutaryl-CoA  (cytosol)
   Genes: 1590_._366_._peg_._119

4. Indole-3-acetamide amidohydrolase, EC 3.5.1.4
   H2O + Indole-3-acetamide -> NH3 + Indoleacetate  (cytosol)
   Genes: 1590_._366_._peg_._370

Genes: 1590_._366_._peg_._1455, 1590_._366_._peg_._119, 1590_._366_._peg_._370